pyrimidine deoxyribonucleotides de novo biosynthesis I in an organism or community that the file does not name
Subsystem of Rectum.out.p_ctg.gfa.seq.fa.len.circular.fa.047 (ParkinsonLab/ChickenGIT_modeling), a genome-scale metabolic model of an organism or community that the file does not name. It holds 3 reactions and 3 genes.

reaction | equation | compartment | EC | gene rule | PMID
ATP phosphohydrolase (protein-secreting) | H2O + ATP => Phosphate + H+ + ADP | cytosol | 7.6.2.2, 3.6.3.44 | Rectum_out_p_ctg_gfa_seq_fa_len_circular_396977_398554 or Rectum_out_p_ctg_gfa_seq_fa_len_circular_398592_400361 | -
5,10-Methylenetetrahydrofolate:dUMP C-methyltransferase | 5-10-Methylenetetrahydrofolate + dUMP => dTMP + Dihydrofolate | cytosol | 2.1.1.45 | Rectum_out_p_ctg_gfa_seq_fa_len_circular_740862_739966 | -
TMDSf | 5-10-Methylenetetrahydrofolate + dUMP + FMNH2 <=> H+ + Tetrahydrofolate + dTMP + FMN | cytosol | 2.1.1.45 | Rectum_out_p_ctg_gfa_seq_fa_len_circular_740862_739966 | -

Genes: Rectum_out_p_ctg_gfa_seq_fa_len_circular_396977_398554, Rectum_out_p_ctg_gfa_seq_fa_len_circular_398592_400361, Rectum_out_p_ctg_gfa_seq_fa_len_circular_740862_739966